Pathway: Biosynthesis of nucleotide sugars - Acinetobacter sp. ESL0695
KEGG pathway aces01250
Organism: Acinetobacter sp. ESL0695
Derived from the reference map by orthology, which does not show that the pathway is active here.
Only part of this genome's gene assignments is listed here.
Class: Pathway map

UDP-GlcNAc biosynthesis, prokaryotes, Fru-6P => UDP-GlcNAc (module M00909, complete in this genome):
Step 1: D-Fructose 6-phosphate => D-Glucosamine 6-phosphate. Reaction R00768.
Step 2: D-Glucosamine 6-phosphate => alpha-D-Glucosamine 1-phosphate. Reaction R02060.
Step 3: alpha-D-Glucosamine 1-phosphate => N-Acetyl-alpha-D-glucosamine 1-phosphate. Acetyl-CoA + alpha-D-Glucosamine 1-phosphate <=> CoA + N-Acetyl-alpha-D-glucosamine 1-phosphate (R05332, EC 2.3.1.157). Catalysed by bifunctional UDP-N-acetylglucosamine pyrophosphorylase / glucosamine-1-phosphate N-acetyltransferase: glmU (OZX61_00485).
Step 4: N-Acetyl-alpha-D-glucosamine 1-phosphate => UDP-N-acetyl-alpha-D-glucosamine. UTP + N-Acetyl-alpha-D-glucosamine 1-phosphate <=> Diphosphate + UDP-N-acetyl-alpha-D-glucosamine (R00416, EC 2.7.7.23). Catalysed by bifunctional UDP-N-acetylglucosamine pyrophosphorylase / glucosamine-1-phosphate N-acetyltransferase: glmU.

Further reactions:
- UDP-glucose <=> UDP-alpha-D-galactose (R00291, EC 5.1.3.2). Catalysed by UDP-glucose 4-epimerase: galE (OZX61_11615).

Modules complete in this genome:
- UDP-GlcNAc biosynthesis, prokaryotes, Fru-6P => UDP-GlcNAc (M00909)
